One subsystem of Path2Models BMID000000140384, a genome-scale metabolic model of Mycobacterium africanum (strain GM041182): 4 reactions and 11 genes.
The model assigns no subsystems; reactions are grouped by the KEGG pathway of their KEGG reaction, so a group may be only a fragment of its pathway. Arrows are two-way because the pipeline did not curate directions.

reaction | equation | compartment | EC | gene rule | PMID
dTDP-6-deoxy-L-talose:NADP+ 4-oxidoreductase | H(+) + dTDP-4-dehydro-6-deoxy-L-mannose(2-) + NADPH ⇌ NADP(+) + dTDP-6-deoxy-beta-L-mannose | intracellular | 1.1.1.133, 1.1.1.134 | MAF_32770 or MetaCyc_GJCK_3301_MONOMER | -
dTDP-4-dehydro-6-deoxy-D-glucose 3,5-epimerase | dTDP-4-dehydro-6-deoxy-L-mannose(2-) ⇌ dTDP-4-dehydro-6-deoxy-alpha-D-glucose | intracellular | 5.1.3.13 | MAF_34800 or MetaCyc_GJCK_3503_MONOMER | -
dTDPglucose 4,6-hydro-lyase | H2O + dTDP-4-dehydro-6-deoxy-alpha-D-glucose ⇌ dTDP-alpha-D-glucose | intracellular | 4.2.1.46 | MAF_34790 or MAF_37990 or MetaCyc_GJCK_3502_MONOMER or MetaCyc_GJCK_3506_MONOMER or MetaCyc_GJCK_3826_MONOMER | -
dTTP:alpha-D-glucose-1-phosphate thymidylyltransferase | H(+) + diphosphate(3-) + dTDP-alpha-D-glucose ⇌ H(+) + dTTP(3-) + alpha-D-glucose 1-phosphate(2-) | intracellular | 2.7.7.24, 2.7.7.33 | MAF_03360 or MetaCyc_GJCK_337_MONOMER | -

Genes: MAF_32770, MetaCyc_GJCK_3301_MONOMER, MAF_34800, MetaCyc_GJCK_3503_MONOMER, MAF_34790, MAF_37990, MetaCyc_GJCK_3502_MONOMER, MetaCyc_GJCK_3506_MONOMER, MetaCyc_GJCK_3826_MONOMER, MAF_03360, MetaCyc_GJCK_337_MONOMER

Subsystem: Polyketide sugar unit biosynthesis